# Pantothenate and CoA biosynthesis - Chlamydia trachomatis A/7249
KEGG pathway ctrz00770
Organism: Chlamydia trachomatis A/7249 (Prokaryotes > Bacteria > Chlamydiota > Chlamydia)
Derived from the reference map by orthology, which does not show that the pathway is active here.
Class: Metabolism > Metabolism of cofactors and vitamins

## Reactions
Dephospho-CoA => CoA. ATP + Dephospho-CoA <=> ADP + CoA (R00130, EC 2.7.1.24). Catalysed by dephospho-CoA kinase: A7249_00529.
CoA + Apo-[acyl-carrier protein] => Acyl-carrier protein + Adenosine 3',5'-bisphosphate. CoA + Apo-[acyl-carrier protein] <=> Adenosine 3',5'-bisphosphate + Acyl-carrier protein (R01625, EC 2.7.8.7). Catalysed by holo-[acyl-carrier protein] synthase: A7249_00102.
